AGORA2 Salmonella enterica subsp enterica serovar Agona str 36 H 00: Urea cycle
Organism: Salmonella enterica subsp enterica serovar Agona str 36 H 00
8 reactions and 20 genes.

reaction | equation | compartment | EC | gene rule | PMID
N-acetylglutamate synthase | Acetyl-CoA + L-glutamate → N-acetyl-L-glutamate(2-) + CoA + H+ | cytosol | 2.3.1.1 | 1265617.3.480_1.peg | -
Acetylornithine deacetylase, reversible | N(2)-acetyl-L-ornithine + H2O ⇌ Acetate + Ornithine | cytosol | 3.5.1.14, 3.5.1.16 | 1265617.3.3290_10.peg or 1265617.3.34.peg or 1265617.3.3496.peg | -
Glycine Amidinotransferase, Cytosolic | L-arginine + Glycine ⇌ guanidinoacetic acid + Ornithine | cytosol | 2.1.4.1 | SA36_RS25185 or SA36_RS16360 or WP_000130175.1 or SA36_RS20385 | -
ornithine carbamoyltransferase | Carbamoyl phosphate + Ornithine ⇌ L-citrulline + H+ + phosphate | cytosol | 2.1.3.3 | 1265617.3.4499_21.peg or 1265617.3.4505_21.peg | -
Ornithine Decarboxylase | H+ + Ornithine → CO2 + Putrescine | cytosol | 4.1.1.17 | (WP_000839737.1 or SA36_RS09730 or WP_001292402.1 or SA36_RS08055) or (WP_000056587.1 or WP_000132306.1 or SA36_RS07615 or SA36_RS09245) | -
Spermidine Synthase | S-Adenosylmethioninamine + Putrescine → 5-Methylthioadenosine + H+ + Spermidine | cytosol | 2.5.1.16 | SA36_RS26470 | -
N-acetyl-g-glutamyl-phosphate reductase | 2-acetamido-5-oxopentanoate + NADP+ + phosphate ⇌ N-acetyl-L-gamma-glutamyl phosphate(3-) + H+ + NADPH | cytosol | 1.2.1.38 | 1265617.3.4058_5.peg | -
L-Glutamate 5-Semialdehyde Dehydratase (Spontaneous) | L-Glutamate 5-semialdehyde → 1-Pyrroline-5-carboxylate + H2O + H+ | cytosol | - | - | -